One subsystem of Lactobacillus_reuteri_CF48_3A_ (opencobra/cobratoolbox), a genome-scale metabolic model of Limosilactobacillus reuteri CF48-3A: 5 reactions and 5 genes.

1. Ferrochelatase, cytosol
   Fe2+ + Protoporphyrin → 2 H+ + Protoheme  (cytosol)
   Genes: 525341.3.peg.603

2. glutamate-1-semialdehyde aminotransferase, EC 5.4.3.8
   L-Glutamate 1-semialdehyde ⇌ 5-Amino-4-oxopentanoate  (cytosol)
   Genes: 525341.3.peg.80

3. porphobilinogen synthase, EC 4.2.1.24
   2 5-Amino-4-oxopentanoate → 2 H2O + H+ + Porphobilinogen  (cytosol)
   Genes: 525341.3.peg.79

4. hydroxymethylbilane synthase, EC 2.5.1.61, 4.3.1.8
   H2O + 4 Porphobilinogen → 4 Ammonium + Hydroxymethylbilane  (cytosol)
   Genes: 525341.3.peg.78

5. uroporphyrinogen-III synthase, EC 4.2.1.75
   Hydroxymethylbilane → H2O + Uroporphyrinogen III  (cytosol)
   Genes: 525341.3.peg.68

Subsystem: Heme synthesis